One subsystem of AGORA2 Peptostreptococcus anaerobius DSM 2949, a genome-scale metabolic model of Peptostreptococcus anaerobius DSM 2949, version 2.01: 27 reactions and 23 genes.
Reactions are grouped by the subsystem they have in other AGORA2 strains.

- H2O + Salicin 6-phosphate => 2-(Hydroxymethyl)phenol + D-Glucose 6-phosphate in the cytoplasm. 6-phospho-beta-glucosidase (EC 3.2.1.86), encoded by g.29656.CDS.56.
- D-Glucose 6-phosphate <=> beta-D-glucose 6-phosphate in the cytoplasm. alpha-D-Glucose 6-phosphate ketol-isomerase (EC 5.3.1.9), encoded by g.29656.CDS.1578.
- beta-D-glucose 6-phosphate <=> D-Fructose 6-phosphate in the cytoplasm. beta-D-Glucose 6-phosphate ketol-isomerase (EC 5.3.1.9), encoded by g.29656.CDS.1578.
- ATP + D-Fructose 6-phosphate => ADP + D-Fructose 1,6-bisphosphate + H+ in the cytoplasm. Phosphofructokinase (EC 2.7.1.11), encoded by 1122950.3.681_22.peg.
- D-Fructose 1,6-bisphosphate <=> Dihydroxyacetone phosphate + Glyceraldehyde 3-phosphate in the cytoplasm. Fructose-Bisphosphate Aldolase (EC 4.1.2.13), encoded by 1122950.3.1475_5.peg.
- Dihydroxyacetone phosphate <=> Glyceraldehyde 3-phosphate in the cytoplasm. Triose-Phosphate Isomerase (EC 5.3.1.1), encoded by 1122950.3.1512_45.peg.
- Glyceraldehyde 3-phosphate + NAD+ + phosphate <=> 3-Phospho-D-glyceroyl phosphate + H+ + NADH in the cytoplasm. Glyceraldehyde-3-Phosphate Dehydrogenase (EC 1.2.1.12, 1.2.1.59), encoded by 1122950.3.1510_11.peg or 1122950.3.1662_11.peg.
- 3-Phospho-D-glyceroyl phosphate <=> 2,3-bisphosphonato-D-glycerate(5-) + H+ in the cytoplasm. Diphosphoglyceromutase (EC 5.4.2.4), encoded by g.29656.CDS.1898 or g.29656.CDS.899.
- Glyceraldehyde 3-phosphate + NADP+ + phosphate <=> 3-Phospho-D-glyceroyl phosphate + H+ + NADPH in the cytoplasm. D-Glyceraldehyde-3-phosphate:NADP+ oxidoreductase(phosphorylating) (EC 1.2.1.13, 1.2.1.59), encoded by 1122950.3.975_12.peg.
- 3-Phospho-D-glycerate + ATP <=> 3-Phospho-D-glyceroyl phosphate + ADP in the cytoplasm. Phosphoglycerate Kinase (EC 2.7.2.3), encoded by 1122950.3.1511_30.peg.
- D-Fructose 1,6-bisphosphate + H2O => D-Fructose 6-phosphate + phosphate in the cytoplasm. Fructose-Bisphosphatase (EC 3.1.3.11), encoded by 1122950.3.435_9.peg.
- D-Glucose 6-phosphate <=> D-Fructose 6-phosphate in the cytoplasm. Glucose-6-Phosphate Isomerase (EC 5.3.1.9), encoded by 1122950.3.1090_27.peg.
- beta D-Glucose 1-phosphate <=> beta-D-glucose 6-phosphate in the cytoplasm. phosphoglucomutase (EC 5.4.2.2), encoded by g.29656.CDS.1655 or g.29656.CDS.1655.
- D-Glucose 1-phosphate <=> D-Glucose 6-phosphate in the cytoplasm. Phosphoglucomutase (EC 5.4.2.2, 5.4.2.5, 5.4.2.8), encoded by g.29656.CDS.1655.
- H2O + Salicin 6-phosphate => 2-(Hydroxymethyl)phenol + beta-D-glucose 6-phosphate in the cytoplasm. Salicin 6 phosphate glucohydrolase (EC 3.2.1.86), encoded by g.29656.CDS.56 or g.29656.CDS.56.
- Arbutin 6-phosphate + H2O => D-Glucose 6-phosphate + Hydroquinone in the cytoplasm. Arbutin 6-phosphate glucohydrolase (EC 3.2.1.86), encoded by g.29656.CDS.56.
- Arbutin 6-phosphate + H2O => beta-D-glucose 6-phosphate + Hydroquinone in the cytoplasm. Arbutin 6-phosphate glucohydrolase (EC 3.2.1.86), encoded by g.29656.CDS.56 or g.29656.CDS.56.
- Ethanol + NAD+ <=> Acetaldehyde + H+ + NADH in the cytoplasm. alcohol dehydrogenase (ethanol) (EC 1.1.1.1, 1.1.1.71), encoded by g.29656.CDS.1830 or g.29656.CDS.1006 or g.29656.CDS.1006 or g.29656.CDS.1830.
- 6-Phospho-beta-D-glucosyl-(1,4)-D-glucose + H2O => D-Glucose 6-phosphate + D-glucose in the cytoplasm. 6-phospho-beta-glucosidase (EC 3.2.1.86), encoded by g.29656.CDS.56 or g.29656.CDS.56.
- beta D-glucose <=> D-glucose in the cytoplasm. aldose 1-epimerase (glucose), reversible (EC 5.1.3.3), encoded by g.29656.CDS.1450.
- ATP + D-glucose => ADP + D-Glucose 6-phosphate + H+ in the cytoplasm. Hexokinase (D-Glucose:ATP) (EC 2.7.1.1, 2.7.1.2), no gene assigned.
- D-Glycerate 2-phosphate <=> H2O + Phosphoenolpyruvate in the cytoplasm. Enolase (EC 4.2.1.11), encoded by 1122950.3.1514_3.peg.
- ADP + H+ + Phosphoenolpyruvate => ATP + Pyruvate in the cytoplasm. Pyruvate Kinase (EC 2.7.1.40), encoded by 1122950.3.682_36.peg.
- ATP + phosphate + Pyruvate => AMP + H+ + Phosphoenolpyruvate + Diphosphate in the cytoplasm. Pyruvate,phosphate dikinase. (EC 2.7.9.1), encoded by g.29656.CDS.1118.
- ATP + D-Fructose 1-phosphate => ADP + D-Fructose 1,6-bisphosphate + H+ in the cytoplasm. fructose-1-phosphate kinase (EC 2.7.1.56), encoded by 1122950.3.peg.125.
- ATP + D-Tagatose 6-phosphate => ADP + H+ + D-Tagatose 1,6-biphosphate in the cytoplasm. Phosphofructokinase (EC 2.7.1.11), encoded by (g.29656.CDS.314 and unknown gene) or g.29656.CDS.916.
- D-Glycerate 2-phosphate <=> 3-Phospho-D-glycerate in the cytoplasm. Phosphoglycerate Mutase (EC 5.4.2.1, 5.4.2.11, 5.4.2.12), no gene assigned.

Subsystem: Glycolysis/gluconeogenesis